Arginine and proline metabolism in Syntrophomonas wolfei subsp. wolfei str. Goettingen G311
Subsystem of KBase model GCF_000014725.1, a genome-scale metabolic model of Syntrophomonas wolfei subsp. wolfei str. Goettingen G311. It holds 15 reactions and 12 genes.
The model file names no subsystems; reactions are grouped by the subsystem or pathway that their identifiers have in BiGG, VMH, KEGG or MetaCyc, so a group may be only a fragment of its pathway.

1. N2-Acetyl-L-ornithine:2-oxoglutarate aminotransferase (rxn01637_c0), EC 2.6.1.11
   2-Oxoglutarate + N-Acetylornithine ⇌ L-Glutamate + 2-Acetamido-5-oxopentanoate  (cytosol)
   Genes: SWOL_RS02250 and SWOL_RS11860

2. ATP:L-glutamate 5-phosphotransferase (rxn00179_c0), EC 2.7.2.11
   ATP + L-Glutamate ⇌ ADP + L-Glutamyl 5-phosphate  (cytosol)
   Genes: SWOL_RS08320

3. L-glutamate-5-semialdehyde:NADP+ 5-oxidoreductase (phosphorylating) (rxn02373_c0), EC 1.2.1.41
   NADPH + H+ + L-Glutamyl 5-phosphate → NADP + Phosphate + L-Glutamate5-semialdehyde  (cytosol)
   Genes: SWOL_RS08315

4. L-glutamate 5-semialdehyde dehydratase (spontaneous) (rxn02374_c0)
   L-Glutamate5-semialdehyde → H2O + H+ + 1-Pyrroline-5-carboxylate  (cytosol)

5. L-Proline:NADP+ 5-oxidoreductase (rxn00931_c0), EC 1.5.1.2
   NADP + L-Proline ⇌ NADPH + 2 H+ + 1-Pyrroline-5-carboxylate  (cytosol)
   Genes: SWOL_RS04850

6. L-Proline:NAD+ 5-oxidoreductase (rxn00929_c0), EC 1.5.1.2
   NAD + L-Proline ⇌ NADH + 2 H+ + 1-Pyrroline-5-carboxylate  (cytosol)
   Genes: SWOL_RS04850

7. Acetyl-CoA:L-glutamate N-acetyltransferase (rxn00192_c0), EC 2.3.1.1
   Acetyl-CoA + L-Glutamate → CoA + H+ + N-Acetyl-L-glutamate  (cytosol)
   Genes: SWOL_RS11870

8. N2-Acetyl-L-ornithine:L-glutamate N-acetyltransferase (rxn01636_c0), EC 2.3.1.35
   L-Glutamate + N-Acetylornithine ⇌ Ornithine + N-Acetyl-L-glutamate  (cytosol)
   Genes: SWOL_RS11870

9. L-ornithine carboxy-lyase (putrescine-forming) (rxn00470_c0), EC 4.1.1.17
   Ornithine + H+ → CO2 + Putrescine  (cytosol)
   Genes: SWOL_RS00275

10. Carbamoyl-phosphate:L-ornithine carbamoyltransferase (rxn01019_c0), EC 2.1.3.3
   Ornithine + Carbamoylphosphate → Phosphate + H+ + Citrulline  (cytosol)
   Genes: SWOL_RS11855

11. ATP:N-acetyl-L-glutamate 5-phosphotransferase (rxn01917_c0), EC 2.7.2.8
   ATP + N-Acetyl-L-glutamate ⇌ ADP + n-acetylglutamyl-phosphate  (cytosol)
   Genes: SWOL_RS11865

12. N-acetyl-L-glutamate-5-semialdehyde:NADP+ 5-oxidoreductase (phosphrylating) (rxn02465_c0), EC 1.2.1.38
   NADPH + H+ + n-acetylglutamyl-phosphate → NADP + Phosphate + 2-Acetamido-5-oxopentanoate  (cytosol)
   Genes: SWOL_RS11875

13. 4-Guanidinobutanamide amidohydrolase (rxn02275_c0), EC 3.5.1.4
   H2O + 4-Guanidinobutanamide → NH3 + 4-Guanidinobutanoate  (cytosol)
   Genes: SWOL_RS07215

14. L-arginine carboxy-lyase (agmatine-forming) (rxn00405_c0), EC 4.1.1.19
   L-Arginine + H+ → CO2 + Agmatine  (cytosol)
   Genes: SWOL_RS00275

15. Agmatine amidinohydrolase (rxn00858_c0), EC 3.5.3.11
   H2O + Agmatine → Urea + Putrescine  (cytosol)
   Genes: SWOL_RS03385

Genes: SWOL_RS08320, SWOL_RS11870, SWOL_RS00275, SWOL_RS02250, SWOL_RS11860, SWOL_RS07215, SWOL_RS11865, SWOL_RS04850, SWOL_RS03385, SWOL_RS08315, SWOL_RS11875, SWOL_RS11855